Nucleotide salvage pathway in Bacillus subtilis subsp spizizenii str W23
Subsystem of AGORA2 Bacillus subtilis subsp spizizenii str W23, a genome-scale metabolic model of Bacillus subtilis subsp spizizenii str W23, version 2.01. It holds 4 reactions and 4 genes.

1. Adenine Phosphoribosyltransferase, EC 2.4.2.7, 2.4.2.8
   Adenine + 5-Phospho-alpha-D-ribose 1-diphosphate => AMP + Diphosphate  (cytosol)
   Genes: BSUW23_RS13530
   Rhea 16612; KEGG R00190; MetaNetX MNXR95482

2. Guanine Phosphoribosyltransferase, EC 2.4.2.22, 2.4.2.7, 2.4.2.8
   Guanine + 5-Phospho-alpha-D-ribose 1-diphosphate => GMP + Diphosphate  (cytosol)
   Genes: BSUW23_RS00420
   Rhea 25427; KEGG R01229; MetaNetX MNXR100409

3. Hypoxanthine Phosphoribosyltransferase (Hypoxanthine), EC 2.4.2.8
   Hypoxanthine + 5-Phospho-alpha-D-ribose 1-diphosphate => IMP + Diphosphate  (cytosol)
   Genes: BSUW23_RS00420
   Rhea 17976; KEGG R01132; MetaNetX MNXR100752

4. uracil phosphoribosyltransferase, EC 2.4.2.9
   5-Phospho-alpha-D-ribose 1-diphosphate + uracil => Diphosphate + UMP  (cytosol)
   Genes: BSUW23_RS08235 and (BSUW23_RS08235 or BSUW23_RS18500)
   KEGG R00966; MetaNetX MNXR105142

Genes: BSUW23_RS13530, BSUW23_RS00420, BSUW23_RS08235, BSUW23_RS18500